Microbial metabolism in diverse environments - Candidatus Niyogiibacteriota bacterium NC_groundwater_707_Ag_S-0.2um_45_26
KEGG pathway nbn01120
Organism: Candidatus Niyogiibacteriota bacterium NC_groundwater_707_Ag_S-0.2um_45_26 (Prokaryotes > Bacteria > Bacteria incertae sedis > Bacteria candidate phyla)
Genes are placed on KEGG's reference pathway by orthology. The organism may not use every step.
Only part of this genome's gene assignments is listed here.
Class: Pathway map

## Reactions
* Crotonoyl-CoA <=> (S)-3-Hydroxybutanoyl-CoA. (S)-3-Hydroxybutanoyl-CoA <=> Crotonoyl-CoA + H2O (R03026, EC 4.2.1.17). Catalysed by enoyl-CoA hydratase: HYY55_00640.
* 3-Phospho-D-glycerate <=> 3-Phospho-D-glyceroyl phosphate. ATP + 3-Phospho-D-glycerate <=> ADP + 3-Phospho-D-glyceroyl phosphate (R01512, EC 2.7.2.3). Catalysed by phosphoglycerate kinase: HYY55_02525.
* 3-Phospho-D-glyceroyl phosphate <=> D-Glyceraldehyde 3-phosphate. D-Glyceraldehyde 3-phosphate + Orthophosphate + NAD+ <=> 3-Phospho-D-glyceroyl phosphate + NADH + H+ (R01061, EC 1.2.1.12). Catalysed by glyceraldehyde 3-phosphate dehydrogenase (phosphorylating): gap (HYY55_01470).
* D-Glyceraldehyde 3-phosphate + Glycerone phosphate <=> D-Fructose 1,6-bisphosphate. D-Fructose 1,6-bisphosphate <=> Glycerone phosphate + D-Glyceraldehyde 3-phosphate (R01068, EC 4.1.2.13). Catalysed by fructose-bisphosphate aldolase, class II: HYY55_01425.
* D-Fructose 6-phosphate + D-Glyceraldehyde 3-phosphate <=> D-Erythrose 4-phosphate + D-Xylulose 5-phosphate (R01067, EC 2.2.1.1). Catalysed by transketolase: HYY55_01450.
* D-Erythrose 4-phosphate + Glycerone phosphate <=> Sedoheptulose 1,7-bisphosphate. Sedoheptulose 1,7-bisphosphate <=> Glycerone phosphate + D-Erythrose 4-phosphate (R01829, EC 4.1.2.13). Catalysed by fructose-bisphosphate aldolase, class II: HYY55_01425.
* Sedoheptulose 7-phosphate + D-Glyceraldehyde 3-phosphate <=> D-Ribose 5-phosphate + D-Xylulose 5-phosphate (R01641, EC 2.2.1.1). Catalysed by transketolase: HYY55_01450.
* beta-D-Glucose 6-phosphate <=> D-Glucono-1,5-lactone 6-phosphate. beta-D-Glucose 6-phosphate + NADP+ <=> D-Glucono-1,5-lactone 6-phosphate + NADPH + H+ (R02736, EC 1.1.1.363, 1.1.1.49). Catalysed by glucose-6-phosphate 1-dehydrogenase: zwf (HYY55_00470).
* beta-D-Glucose 6-phosphate <=> D-Glucono-1,5-lactone 6-phosphate. beta-D-Glucose 6-phosphate + NAD+ <=> D-Glucono-1,5-lactone 6-phosphate + NADH + H+ (R10907, EC 1.1.1.363). Catalysed by glucose-6-phosphate 1-dehydrogenase: zwf.
* Sulfate <=> Adenylyl sulfate. ATP + Sulfate <=> Diphosphate + Adenylyl sulfate (R00529, EC 2.7.7.4). Catalysed by sulfate adenylyltransferase: sat (HYY55_00070).
* D-Fructose 1-phosphate <=> Glycerone phosphate. D-Fructose 1-phosphate <=> Glycerone phosphate + D-Glyceraldehyde (R02568, EC 4.1.2.13). Catalysed by fructose-bisphosphate aldolase, class II: HYY55_01425.

## Modules complete in this genome
* Pentose phosphate pathway, non-oxidative phase, fructose-6P => ribose-5P (M00007)
